One subsystem of iNaus (maureencarey/paradigm), a genome-scale metabolic model of an organism or community that the file does not name: 14 reactions.
The model file names no subsystems; reactions are grouped by the subsystem or pathway that their identifiers have in BiGG, VMH, KEGG or MetaCyc, so a group may be only a fragment of its pathway.

1. 1-9-Octadecenoyl-sn-glycerol-3-phosphate O-acyltransferase (16:1(9Z)) (ACP Substrate)
   1-octadec-9-enoyl-sn-glycerol 3-phosphate + Cis-hexadec-9-enoyl-[acyl-carrier protein] (n-C16:1) -> Acyl carrier protein + 1-(9Z)-octadecenoyl,2-(9Z)-hexadecenoyl-sn-glycerol 3-phosphate  (cytoplasm)

2. 1-9-Octadecenoyl-sn-glycerol-3-phosphate O-acyltransferase (16:0) (ACP Substrate)
   1-octadec-9-enoyl-sn-glycerol 3-phosphate + Palmitoyl-ACP (n-C16:0ACP) -> Acyl carrier protein + 1-(9Z)-octadecenoyl,2-hexadecanoyl-sn-glycerol 3-phosphate  (cytoplasm)

3. CDP-diacylglycerol synthase (18:1(9Z)/16:0)
   CTP + H+ + 1-(9Z)-octadecenoyl,2-hexadecanoyl-sn-glycerol 3-phosphate -> CDP-1-(11Z)-octadecenoyl,2-hexadecanoyl-sn-glycerol + Diphosphate  (cytoplasm)

4. 2-lysophosphatidylethanolamine O-acyl transferase (14:0/20:4(5Z,8Z,11Z,14Z))
   1-Acyl-sn-glycero-3-phosphoethanolamine (n-C14:0) + C20:4-CoA -> Coenzyme A + Phosphatidylethanolamine(14:0/20:4(5Z,8Z,11Z,14Z))  (cytoplasm)

5. 1-Tetradecanoyl-sn-glycerol-3-phosphate O-acyltransferase (C20:5(5Z,8Z,11Z,14Z,17Z)) (CoA Substrate)
   1-tetradecanoyl-sn-glycerol 3-phosphate + Timnodonyl coenzyme A -> Coenzyme A + 1-tetradecanoyl-2-5,8,11,14,17-eicosapentaenoyl-sn-glycerol-3-phosphate  (cytoplasm)

6. CDP-ethanolamine: diacylglycerol ethanolamine phosphotransferase (16:1(9Z)/18:2(9Z,12Z))
   1,2-Diacyl-sn-glycerol(16:1(9Z)/18:2(9Z,12Z)) + CDPethanolamine -> CMP + H+ + Phosphatidylethanolamine(16:1(9Z)/18:2(9Z,12Z))  (cytoplasm)

7. Phosphatidate phosphatase(14:0/20:4(5Z,8Z,11Z,14Z))
   H2O + 1-tetradecanoyl-2-5,8,11,14-eicosatetraenoyl-sn-glycerol-3-phosphate -> 1,2-Diacyl-sn-glycerol(14:0/20:4(5Z,8Z,11Z,14Z)) + Phosphate  (cytoplasm)

8. CDP-ethanolamine: diacylglycerol ethanolamine phosphotransferase (14:0/20:4(5Z,8Z,11Z,14Z))
   1,2-Diacyl-sn-glycerol(14:0/20:4(5Z,8Z,11Z,14Z)) + CDPethanolamine -> CMP + H+ + Phosphatidylethanolamine(14:0/20:4(5Z,8Z,11Z,14Z))  (cytoplasm)

9. CDP-ethanolamine: diacylglycerol ethanolamine phosphotransferase (16:0/16:0)
   1 2 Diacyl sn glycerol dihexadecanoyl n C160 + CDPethanolamine -> CMP + H+ + Phosphatidylethanolamine (dihexadecanoyl, n-C16:0)  (cytoplasm)

10. 1-Octadecanoyl-sn-glycerol-3-phosphate O-acyltransferase (C18:1(9Z)) (CoA Substrate)
   1-octadecanoyl-sn-glycerol 3-phosphate + Octadecenoyl-CoA (n-C18:1CoA) -> Coenzyme A + 1-octadecanoyl,2-(9Z)-octadecenoyl-sn-glycerol 3-phosphate  (cytoplasm)

11. CDP-ethanolamine: diacylglycerol ethanolamine phosphotransferase (16:1(9Z)/16:1(9Z))
   1 2 Diacyl sn glycerol dihexadec 9 enoyl n C161 + CDPethanolamine -> CMP + H+ + Phosphatidylethanolamine (dihexadec-9enoyl, n-C16:1)  (cytoplasm)

12. 2-lysophosphatidylcholine O-acyl transferase (14:0/20:5(5Z,8Z,11Z,14Z,17Z))
   1-14:0-2-lysophosphatidylcholine + Timnodonyl coenzyme A -> Coenzyme A + Phosphatidylcholine(14:0/20:5(5Z,8Z,11Z,14Z,17Z))  (cytoplasm)

13. Lysophosphatidylethanolamine hydrolase (18:1(9Z))
   1-Acyl-sn-glycero-3-phosphoethanolamine (n-C18:1) + H2O -> Sn-Glycero-3-phosphoethanolamine + H+ + Octadecenoate (n-C18:1)  (cytoplasm)

14. Lysophosphatidylethanolamine hydrolase (16:1(9Z))
   1-Acyl-sn-glycero-3-phosphoethanolamine (n-C16:1) + H2O -> Sn-Glycero-3-phosphoethanolamine + H+ + Hexadecenoate (n-C16:1)  (cytoplasm)

Subsystem: Phosphoglycerolipid metabolism